One subsystem of Path2Models BMID000000141201, a genome-scale metabolic model of Oscillibacter valericigenes (strain DSM 18026 / NBRC 101213 / Sjm18-20): 36 reactions and 85 genes.
The model assigns no subsystems; reactions are grouped by the KEGG pathway of their KEGG reaction, so a group may be only a fragment of its pathway. Arrows are two-way because the pipeline did not curate directions.

reaction | equation | compartment | EC | gene rule | PMID
Acetyl-CoA:acetyl-CoA C-acetyltransferase | CoA + acetoacetyl-CoA(4-) <=> 2 acetyl-CoA(4-) | intracellular | 2.3.1.16, 2.3.1.9 | OBV_02900 or OBV_24170 or OBV_40710 | -
acetyl-CoA:enzyme N6-(dihydrolipoyl)lysine S-acetyltransferase | dihydrolipoylprotein + acetyl-CoA(4-) <=> CoA + [Dihydrolipoyllysine-residue acetyltransferase] S-acetyldihydrolipoyllysine | intracellular | 2.3.1.12 | OBV_21370 or OBV_26970 or OBV_20500 or OBV_21280 or OBV_21290 or OBV_21350 or OBV_21360 or OBV_21380 or OBV_26990 or OBV_38920 or OBV_04850 or OBV_04860 or OBV_04870 or OBV_04880 or OBV_13470 or OBV_13480 or OBV_13490 or OBV_13500 | -
R03270 | H(+) + [Dihydrolipoyllysine-residue acetyltransferase] S-acetyldihydrolipoyllysine + Thiamine diphosphate <=> 2-Hydroxyethyl-ThPP + Enzyme N6-(lipoyl)lysine | intracellular | 1.2.4.1 | OBV_21280 or OBV_21290 or OBV_21350 or OBV_21360 or OBV_20500 or OBV_21370 or OBV_21380 or OBV_26970 or OBV_26990 or OBV_38920 or OBV_04850 or OBV_04860 or OBV_04870 or OBV_04880 or OBV_13470 or OBV_13480 or OBV_13490 or OBV_13500 | -
pyruvate:thiamin diphosphate acetaldehydetransferase (decarboxylating) | H(+) + H(+) + pyruvate + Thiamine diphosphate <=> CO(2) + 2-Hydroxyethyl-ThPP | intracellular | 1.2.4.1, 2.2.1.6, 4.1.1.1 | OBV_21280 or OBV_21290 or OBV_21350 or OBV_21360 or OBV_15910 or OBV_35520 or OBV_20500 or OBV_21370 or OBV_21380 or OBV_26970 or OBV_26990 or OBV_38920 or OBV_04850 or OBV_04860 or OBV_04870 or OBV_04880 or OBV_13470 or OBV_13480 or OBV_13490 or OBV_13500 or MetaCyc_GJWX_2739_MONOMER or MetaCyc_GJWX_2163_MONOMER or MetaCyc_GJWX_2170_MONOMER or MetaCyc_GJWX_2171_MONOMER | -
pyruvate:ferredoxin 2-oxidoreductase (CoA-acetylating) | H(+) + CO(2) + reduced ferredoxin + acetyl-CoA(4-) <=> CoA + oxidized ferredoxin + pyruvate | intracellular | 1.2.7.-, 1.2.7.1 | OBV_04850 or OBV_04860 or OBV_04870 or OBV_04880 or OBV_13470 or OBV_13480 or OBV_13490 or OBV_13500 or OBV_17520 or OBV_20500 or OBV_21280 or OBV_21290 or OBV_21350 or OBV_21360 or OBV_21370 or OBV_21380 or OBV_26970 or OBV_26990 or OBV_38920 or OBV_40980 or OBV_35340 or OBV_45490 or MetaCyc_GJWX_502_MONOMER or MetaCyc_GJWX_503_MONOMER or MetaCyc_GJWX_504_MONOMER or MetaCyc_GJWX_505_MONOMER or MetaCyc_GJWX_1373_MONOMER or MetaCyc_GJWX_1374_MONOMER or MetaCyc_GJWX_1375_MONOMER or MetaCyc_GJWX_1376_MONOMER | -
(S)-Lactate:NAD+ oxidoreductase | H(+) + NADH(2-) + pyruvate <=> (S)-lactate + NAD(+) | intracellular | 1.1.1.27 | OBV_33670 or MetaCyc_GJWX_3413_MONOMER | -
(S)-Lactate:ferricytochrome-c 2-oxidoreductase | 2 H(+) + pyruvate + 2 ferrocytochrome c <=> (S)-lactate + 2 ferricytochrome c | intracellular | 1.1.2.3 | OBV_33670 | -
(S)-Lactate:oxaloacetate oxidoreductase | pyruvate + (S)-malate <=> (S)-lactate + oxaloacetate | intracellular | 1.1.99.7 | OBV_33670 | -
Pyruvate:carbon-dioxide ligase (ADP-forming) | pyruvate + ATP + bicarbonate <=> H(+) + oxaloacetate + ADP + phosphate | intracellular | 6.4.1.1 | OBV_21050 or OBV_10930 or OBV_26520 or MetaCyc_GJWX_2140_MONOMER | -
oxaloacetate carboxy-lyase (pyruvate-forming) | H(+) + oxaloacetate <=> CO(2) + pyruvate | intracellular | 1.1.1.38, 1.1.1.40, 4.1.1.-, 4.1.1.3 | OBV_10930 or OBV_26520 or OBV_21050 | -
(S)-malate:NAD+ oxidoreductase (decarboxylating) | NAD(+) + (S)-malate <=> NADH(2-) + CO(2) + pyruvate | intracellular | 1.1.1.38, 1.1.1.39, 1.1.1.40, 4.1.1.3 | OBV_25700 or OBV_33030 or MetaCyc_GJWX_2609_MONOMER | -
ATP:oxaloacetate carboxy-lyase (transphosphorylating;phosphoenolpyruvate-forming) | CO(2) + ADP + phosphoenolpyruvate <=> ATP + oxaloacetate | intracellular | 4.1.1.49 | - | -
(S)-malate:NAD+ oxidoreductase | H(+) + NADH(2-) + oxaloacetate <=> NAD(+) + (S)-malate | intracellular | 1.1.1.299, 1.1.1.37, 1.1.1.38 | MetaCyc_GJWX_3413_MONOMER | -
(S)-malate hydro-lyase (fumarate-forming) | H2O + fumarate(2-) <=> (S)-malate | intracellular | 4.2.1.2 | OBV_37230 or MetaCyc_GJWX_3779_MONOMER | -
(S)-Malate:NADP+ oxidoreductase(oxaloacetate-decarboxylating) | CO(2) + pyruvate + NADPH <=> NADP(+) + (S)-malate | intracellular | 1.1.1.38, 1.1.1.39, 1.1.1.40, 4.1.1.3 | MetaCyc_GJWX_2609_MONOMER or MetaCyc_GJWX_3349_MONOMER | -
Acetaldehyde:NADP+ oxidoreductase | H2O + NADP(+) + acetaldehyde <=> 2 H(+) + acetate + NADPH | intracellular | 1.2.1.3, 1.2.1.4, 1.2.1.5 | - | -
ATP:acetate phosphotransferase | acetyl phosphate(2-) + ADP <=> acetate + ATP | intracellular | 2.7.2.1, 2.7.2.15 | OBV_33950 or MetaCyc_GJWX_3441_MONOMER | -
Acetyl-CoA:propanoate CoA-transferase | acetate + propionyl-CoA(4-) <=> acetyl-CoA(4-) + propionate | intracellular | 2.8.3.1 | OBV_40670 | -
acetyl-CoA:3-methyl-2-oxobutanoate C-acetyltransferase (thioester-hydrolysing, carboxymethyl-forming) | H2O + acetyl-CoA(4-) + 3-methyl-2-oxobutanoate <=> H(+) + CoA + (2S)-2-isopropylmalate(2-) | intracellular | 2.3.3.13, 4.1.3.12 | OBV_43920 or MetaCyc_GJWX_4460_MONOMER | -
acetaldehyde:NAD+ oxidoreductase (CoA-acetylating) | H(+) + NADH(2-) + acetyl-CoA(4-) <=> CoA + acetaldehyde + NAD(+) | intracellular | 1.2.1.10 | OBV_16540 or MetaCyc_GJWX_1614_MONOMER or MetaCyc_GJWX_3602_MONOMER | -
Acetaldehyde:NAD+ oxidoreductase | H2O + acetaldehyde + NAD(+) <=> 2 H(+) + NADH(2-) + acetate | intracellular | 1.17.1.4, 1.2.1.18, 1.2.1.19, 1.2.1.21, 1.2.1.22, 1.2.1.24, 1.2.1.28, 1.2.1.3, 1.2.1.31, 1.2.1.32, 1.2.1.36, 1.2.1.39, 1.2.1.41, 1.2.1.46, 1.2.1.47, 1.2.1.48, 1.2.1.5, 1.2.1.69, 1.2.1.8, 1.5.1.12 | MetaCyc_GJWX_1614_MONOMER or MetaCyc_GJWX_3602_MONOMER | -
diphosphate:acetate phosphotransferase | acetyl phosphate(2-) + phosphate <=> diphosphate(3-) + acetate | intracellular | 2.7.2.12 | OBV_33950 | -
Acetate:CoA ligase (ADP-forming) | CoA + acetate + ATP <=> acetyl-CoA(4-) + ADP + phosphate | intracellular | 6.2.1.13 | - | -
acetyl-CoA:phosphate acetyltransferase | CoA + acetyl phosphate(2-) <=> acetyl-CoA(4-) + phosphate | intracellular | 2.3.1.8 | OBV_01450 or MetaCyc_GJWX_146_MONOMER | -
Acetyl-CoA:formate C-acetyltransferase | CoA + pyruvate <=> acetyl-CoA(4-) + formate | intracellular | 1.97.1.4, 2.3.1.54 | OBV_17520 or OBV_40980 or OBV_04850 or OBV_04860 or OBV_04870 or OBV_04880 or OBV_13470 or OBV_13480 or OBV_13490 or OBV_13500 or OBV_20500 or OBV_21280 or OBV_21290 or OBV_21350 or OBV_21360 or OBV_21370 or OBV_21380 or OBV_26970 or OBV_26990 or OBV_38920 or MetaCyc_GJWX_1779_MONOMER or MetaCyc_GJWX_4157_MONOMER | -
Acetyl-CoA:carbon-dioxide ligase (ADP-forming) | H(+) + malonyl-CoA(5-) + ADP + phosphate <=> acetyl-CoA(4-) + ATP + bicarbonate | intracellular | 6.4.1.2 | OBV_37380 or OBV_37390 or OBV_37400 or OBV_37410 | -
Acetyl-CoA hydrolase | H2O + acetyl-CoA(4-) <=> H(+) + CoA + acetate | intracellular | 3.1.2.1 | MetaCyc_GJWX_2379_MONOMER | -
ATP:pyruvate,phosphate phosphotransferase | pyruvate + ATP + phosphate <=> H(+) + diphosphate(3-) + AMP + phosphoenolpyruvate | intracellular | 2.7.9.1 | OBV_45540 or MetaCyc_GJWX_4624_MONOMER | -
ATP:pyruvate 2-O-phosphotransferase | pyruvate + ATP <=> H(+) + ADP + phosphoenolpyruvate | intracellular | 2.7.1.40 | OBV_27990 or MetaCyc_GJWX_2839_MONOMER | -
NTP:pyruvate O2-phosphotransferase | pyruvate + ribonucleoside triphosphate <=> ribonucleoside diphosphate + phosphoenolpyruvate | intracellular | 2.7.1.40 | OBV_27990 | -
ATP:pyruvate,water phosphotransferase | H2O + pyruvate + ATP <=> 2 H(+) + AMP + phosphoenolpyruvate + phosphate | intracellular | 2.7.9.2 | OBV_27990 or MetaCyc_GJWX_4624_MONOMER | -
enzyme N6-(dihydrolipoyl)lysine:NAD+ oxidoreductase | H(+) + NADH(2-) + Enzyme N6-(lipoyl)lysine <=> dihydrolipoylprotein + NAD(+) | intracellular | 1.8.1.4 | OBV_20500 or OBV_21380 or OBV_26990 or OBV_38920 or OBV_38000 or OBV_38010 or OBV_38020 or OBV_38030 or OBV_27000 or OBV_21280 or OBV_21290 or OBV_21350 or OBV_21360 or OBV_21370 or OBV_26970 or OBV_04850 or OBV_04860 or OBV_04870 or OBV_04880 or OBV_13470 or OBV_13480 or OBV_13490 or OBV_13500 | -
(R)-Lactate:NAD+ oxidoreductase | H(+) + NADH(2-) + pyruvate <=> (R)-lactate + NAD(+) | intracellular | 1.1.1.28 | OBV_24280 or MetaCyc_GJWX_695_MONOMER or MetaCyc_GJWX_2466_MONOMER | -
(R)-S-Lactoylglutathione hydrolase | H(+) + (R)-lactate + glutathione <=> (R)-S-lactoylglutathionate(1-) + H2O | intracellular | 3.1.2.6 | MetaCyc_GJWX_279_MONOMER | -
(R)-S-Lactoylglutathione methylglyoxal-lyase (isomerizing) | methylglyoxal + glutathione <=> (R)-S-lactoylglutathionate(1-) | intracellular | 4.4.1.5 | OBV_02060 or OBV_27940 or MetaCyc_GJWX_2834_MONOMER | -
Succinate:ubiquinone oxidoreductase | succinate(2-) + Ubiquinone <=> Ubiquinol + fumarate(2-) | intracellular | 1.3.5.1 | OBV_34480 | -

Genes: OBV_21280, OBV_21290, OBV_21350, OBV_21360, OBV_15910, OBV_35520, OBV_20500, OBV_21370, OBV_21380, OBV_26970, OBV_26990, OBV_38920, OBV_04850, OBV_04860, OBV_04870, OBV_04880, OBV_13470, OBV_13480, OBV_13490, OBV_13500, MetaCyc_GJWX_2739_MONOMER, MetaCyc_GJWX_2163_MONOMER, MetaCyc_GJWX_2170_MONOMER, MetaCyc_GJWX_2171_MONOMER, OBV_33670, MetaCyc_GJWX_3413_MONOMER, OBV_27990, MetaCyc_GJWX_2839_MONOMER, OBV_38000, OBV_38010, OBV_38020, OBV_38030, OBV_27000, OBV_17520, OBV_40980, OBV_35340, OBV_45490, MetaCyc_GJWX_502_MONOMER, MetaCyc_GJWX_503_MONOMER, MetaCyc_GJWX_504_MONOMER, MetaCyc_GJWX_505_MONOMER, MetaCyc_GJWX_1373_MONOMER, MetaCyc_GJWX_1374_MONOMER, MetaCyc_GJWX_1375_MONOMER, MetaCyc_GJWX_1376_MONOMER, OBV_37230, MetaCyc_GJWX_3779_MONOMER, OBV_21050, OBV_10930, OBV_26520, MetaCyc_GJWX_2140_MONOMER, OBV_02900, OBV_24170, OBV_40710, OBV_43920, MetaCyc_GJWX_4460_MONOMER, OBV_16540, MetaCyc_GJWX_1614_MONOMER, MetaCyc_GJWX_3602_MONOMER, OBV_01450, MetaCyc_GJWX_146_MONOMER, OBV_33950, MetaCyc_GJWX_3441_MONOMER, OBV_45540, MetaCyc_GJWX_4624_MONOMER, OBV_02060, OBV_27940, MetaCyc_GJWX_2834_MONOMER, OBV_24280, MetaCyc_GJWX_695_MONOMER, MetaCyc_GJWX_2466_MONOMER, OBV_25700, OBV_33030, MetaCyc_GJWX_2609_MONOMER, MetaCyc_GJWX_1779_MONOMER, MetaCyc_GJWX_4157_MONOMER, OBV_40670, OBV_37380, OBV_37390, OBV_37400, OBV_37410, OBV_34480, MetaCyc_GJWX_3349_MONOMER, MetaCyc_GJWX_279_MONOMER, MetaCyc_GJWX_2379_MONOMER

Subsystem: Pyruvate metabolism